A KEGG organism pathway
Organism: Amphiura filiformis (Eukaryotes > Animals > other Deuterostomes > Echinoderms)
Projected from a reference pathway through KEGG orthologs, so not all of it need apply to this organism.
Only part of this genome's gene assignments is listed here. (part 4 of 9)

Reaction sequence 65 (genes listed for only part of it):
10. 4alpha-Methylzymosterol <=> 4alpha-Carboxy-5alpha-cholesta-8,24-dien-3beta-ol. 4alpha-Methylzymosterol + 6 Ferrocytochrome b5 + 3 Oxygen + 6 H+ <=> 4alpha-Carboxy-5alpha-cholesta-8,24-dien-3beta-ol + 6 Ferricytochrome b5 + 4 H2O (R12403, EC 1.14.18.9). Catalysed by methylsterol monooxygenase: 140141919.
11. 4alpha-Carboxy-5alpha-cholesta-8,24-dien-3beta-ol <=> Zymosterone. 4alpha-Carboxy-5alpha-cholesta-8,24-dien-3beta-ol + NADP+ <=> Zymosterone + NADPH + H+ + CO2 (R12404, EC 1.1.1.170). Catalysed by sterol-4alpha-carboxylate 3-dehydrogenase (decarboxylating): 140160617.
12. Zymosterone <=> Zymosterol. Zymosterone + NADPH + H+ <=> Zymosterol + NADP+ (R12405, EC 1.1.1.270). Catalysed by 17beta-estradiol 17-dehydrogenase / 3beta-hydroxysteroid 3-dehydrogenase: 140139747.
13. Zymosterol <=> 5alpha-Cholest-8-en-3beta-ol. Reaction R07498.
14. 5alpha-Cholest-8-en-3beta-ol <=> Lathosterol. Reaction R03353.
15. Lathosterol <=> 7-Dehydrocholesterol. Lathosterol + 2 Ferrocytochrome b5 + Oxygen + 2 H+ <=> 7-Dehydrocholesterol + 2 Ferricytochrome b5 + 2 H2O (R07215, EC 1.14.19.20). Catalysed by Delta7-sterol 5-desaturase: 140135901.
16. 7-Dehydrocholesterol <=> Cholesterol. Cholesterol + NAD+ <=> 7-Dehydrocholesterol + NADH + H+ (R01451, EC 1.3.1.21). Catalysed by 7-dehydrocholesterol reductase: 140146488. Alternatively: Cholesterol + NADP+ <=> 7-Dehydrocholesterol + NADPH + H+ (R01456, EC 1.3.1.21). Catalysed by 7-dehydrocholesterol reductase: 140146488.

Reaction sequence 66 (genes listed for only part of it):
1. Acetyl-CoA + Oxaloacetate <=> Citrate. Reaction R00351 (140150495), as in step 1 of reaction sequence 29.
2. Citrate <=> Isocitrate. Reaction R01325 then R01900 or R01324.
3. Isocitrate <=> 2-Oxoglutarate. Reaction R01899 (140150577), as in step 3 of reaction sequence 29. Then: Reaction R00268 (140150577), as in step 3 of reaction sequence 29. Alternatively: Reaction R00267 (140150577), as in step 3 of reaction sequence 29.
4. 2-Oxoglutarate + Enzyme N6-(lipoyl)lysine => [Dihydrolipoyllysine-residue succinyltransferase] S-succinyldihydrolipoyllysine. 2-Oxoglutarate + Thiamin diphosphate <=> 3-Carboxy-1-hydroxypropyl-ThPP + CO2 (R00621, EC 1.2.4.2). Catalysed by 2-oxoglutarate dehydrogenase E1 component: 140171145. Then: 3-Carboxy-1-hydroxypropyl-ThPP + Enzyme N6-(lipoyl)lysine <=> [Dihydrolipoyllysine-residue succinyltransferase] S-succinyldihydrolipoyllysine + Thiamin diphosphate (R03316, EC 1.2.4.2). Catalysed by 2-oxoglutarate dehydrogenase E1 component: 140171145. Alternatively: 2-Oxoglutarate + Enzyme N6-(lipoyl)lysine <=> [Dihydrolipoyllysine-residue succinyltransferase] S-succinyldihydrolipoyllysine + CO2 (R01700, EC 1.2.4.2). Catalysed by 2-oxoglutarate dehydrogenase E1 component: 140171145.
5. [Dihydrolipoyllysine-residue succinyltransferase] S-succinyldihydrolipoyllysine => Succinyl-CoA + Enzyme N6-(dihydrolipoyl)lysine. Succinyl-CoA + Enzyme N6-(dihydrolipoyl)lysine <=> CoA + [Dihydrolipoyllysine-residue succinyltransferase] S-succinyldihydrolipoyllysine (R02570, EC 2.3.1.61). Catalysed by 2-oxoglutarate dehydrogenase E2 component (dihydrolipoamide succinyltransferase): 140153087.
6. Enzyme N6-(dihydrolipoyl)lysine <=> Enzyme N6-(lipoyl)lysine. Reaction R07618 (140148441), as in step 7 of reaction sequence 6.
7. Succinyl-CoA <=> Succinate. GTP + Succinate + CoA <=> GDP + Orthophosphate + Succinyl-CoA (R00432, EC 6.2.1.4). Catalysed by succinyl-CoA synthetase alpha subunit: 140147944. Alternatively: ITP + Succinate + CoA <=> IDP + Orthophosphate + Succinyl-CoA (R00727, EC 6.2.1.4). Catalysed by succinyl-CoA synthetase alpha subunit: 140147944.
8. Succinate <=> Fumarate. Quinone + Succinate <=> Hydroquinone + Fumarate (R02164, EC 1.3.5.1). Catalysed by succinate dehydrogenase (ubiquinone) flavoprotein subunit: 140162615; succinate dehydrogenase (ubiquinone) iron-sulfur subunit: 140156728; succinate dehydrogenase (ubiquinone) membrane anchor subunit: 140170192.
9. Fumarate <=> (S)-Malate. (S)-Malate <=> Fumarate + H2O (R01082, EC 4.2.1.2). Catalysed by fumarate hydratase, class I: 140152903; fumarate hydratase, class II: 140146148.
10. (S)-Malate <=> Oxaloacetate. (S)-Malate + NAD+ <=> Oxaloacetate + NADH + H+ (R00342, EC 1.1.1.37). Catalysed by malate dehydrogenase: 140135544.

Reaction sequence 67 (genes listed for only part of it):
1. Dolichyl phosphate D-mannose + [Protein]-L-serine <=> (Man)1 (Ser/Thr)1. Dolichyl phosphate D-mannose + [Protein]-L-serine <=> Dolichyl phosphate + G13027 (R07620, EC 2.4.1.109). Catalysed by dolichyl-phosphate-mannose-protein mannosyltransferase: 140136964.
2. (Man)1 (Ser/Thr)1 <=> (GlcNAc)1 (Man)1 (Ser/Thr)1. UDP-N-acetyl-D-glucosamine + G13027 <=> UDP + G13087 (R11407, EC 2.4.1.312). Catalysed by protein O-mannose beta-1,4-N-acetylglucosaminyltransferase: 140146262.
3. (GlcNAc)1 (Man)1 (Ser/Thr)1 <=> O-mannose core M3. G13087 + UDP-N-acetyl-D-galactosamine <=> O-mannose core M3 + UDP (R12292, EC 2.4.1.313). Catalysed by beta-1,3-N-acetylgalactosaminyltransferase 2: 140135506.
4. O-mannose core M3 <=> Phospho-core M3. Reaction R12293.
5. New starting compound: CTP + D-Ribitol 5-phosphate <=> CDP-ribitol. CTP + D-Ribitol 5-phosphate <=> Diphosphate + CDP-ribitol (R02921, EC 2.7.7.40). Catalysed by D-ribitol-5-phosphate cytidylyltransferase: 140163800.
6. CDP-ribitol + Phospho-core M3 <=> (GalNAc)1 (GlcNAc)1 (Man)1 (Rib-ol)1 (P)2 (Ser/Thr)1. Phospho-core M3 + CDP-ribitol <=> G13093 + CMP (R12294, EC 2.7.8.-). Catalysed by fukutin: 140146069.
7. (GalNAc)1 (GlcNAc)1 (Man)1 (Rib-ol)1 (P)2 (Ser/Thr)1 <=> (GalNAc)1 (GlcNAc)1 (Man)1 (Rib-ol)2 (P)3 (Ser/Thr)1. Reaction R12295.
8. (GalNAc)1 (GlcNAc)1 (Man)1 (Rib-ol)2 (P)3 (Ser/Thr)1 <=> (GalNAc)1 (GlcNAc)1 (Man)1 (Rib-ol)2 (Xyl)1 (P)3 (Ser/Thr)1. UDP-D-xylose + G13094 <=> UDP + G13095 (R12244, EC 2.4.2.61). Catalysed by alpha-dystroglycan beta1,4-xylosyltransferase: 140148987.
9. (GalNAc)1 (GlcNAc)1 (Man)1 (Rib-ol)2 (Xyl)1 (P)3 (Ser/Thr)1 <=> (GalNAc)1 (GlcA)1 (GlcNAc)1 (Man)1 (Rib-ol)2 (Xyl)1 (P)3 (Ser/Thr)1. G13095 + UDP-D-glucuronate <=> G13096 + UDP (R12296, EC 2.4.1.-). Catalysed by beta-1,4-glucuronyltransferase 1: 140135403.
10. (GalNAc)1 (GlcA)1 (GlcNAc)1 (Man)1 (Rib-ol)2 (Xyl)1 (P)3 (Ser/Thr)1 <=> (GalNAc)1 (GlcA)1 (GlcNAc)1 (Man)1 (Rib-ol)2 (Xyl)2 (P)3 (Ser/Thr)1. G13096 + UDP-D-xylose <=> G13097 + UDP (R12297, EC 2.4.2.-). Catalysed by glycosyltransferase-like protein LARGE: 140155107.
11. (GalNAc)1 (GlcA)1 (GlcNAc)1 (Man)1 (Rib-ol)2 (Xyl)2 (P)3 (Ser/Thr)1 <=> (GalNAc)1 (GlcA)2 (GlcNAc)1 (Man)1 (Rib-ol)2 (Xyl)2 (P)3 (Ser/Thr)1. G13097 + UDP-D-glucuronate <=> G13098 + UDP (R12298, EC 2.4.1.-). Catalysed by glycosyltransferase-like protein LARGE: 140155107.

Reaction sequence 68:
1. ADP <=> dADP. dADP + Thioredoxin disulfide + H2O <=> Thioredoxin + ADP (R02017, EC 1.17.4.1). Catalysed by ribonucleoside-diphosphate reductase subunit M1: 140161179.
2. dADP <=> dATP. ATP + dADP <=> ADP + dATP (R01137, EC 2.7.4.6). Catalysed by nucleoside-diphosphate kinase: 140143843, 140160658, 140170113; adenylate/nucleoside-diphosphate kinase: 140156483.
3. New starting compound: GDP <=> dGDP. dGDP + Thioredoxin disulfide + H2O <=> GDP + Thioredoxin (R02019, EC 1.17.4.1). Catalysed by ribonucleoside-diphosphate reductase subunit M1: 140161179.
4. dGDP <=> dGTP. ATP + dGDP <=> ADP + dGTP (R01857, EC 2.7.4.6). Catalysed by nucleoside-diphosphate kinase: 140143843, 140160658, 140170113; adenylate/nucleoside-diphosphate kinase: 140156483.
5. New starting compound: CDP <=> dCDP. dCDP + Thioredoxin disulfide + H2O <=> Thioredoxin + CDP (R02024, EC 1.17.4.1). Catalysed by ribonucleoside-diphosphate reductase subunit M1: 140161179.
6. dCDP <=> dCTP. ATP + dCDP <=> ADP + dCTP (R02326, EC 2.7.4.6). Catalysed by nucleoside-diphosphate kinase: 140143843, 140160658, 140170113; adenylate/nucleoside-diphosphate kinase: 140156483.
7. New starting compound: UDP <=> dUDP. Reaction R02018 (140161179), as in step 1 of reaction sequence 16.
8. dUDP <=> dUTP. Reaction R02331 (140143843, 140160658, 140170113, 140156483), as in step 2 of reaction sequence 16.

Reaction sequence 69 (genes listed for only part of it):
1. 1-Phosphatidyl-D-myo-inositol <=> (GlcNAc)1 (Ino-P)1. UDP-N-acetyl-D-glucosamine + 1-Phosphatidyl-D-myo-inositol <=> UDP + G00143 (R05916, EC 2.4.1.198). Catalysed by phosphatidylinositol N-acetylglucosaminyltransferase subunit A: 140154223; phosphatidylinositol N-acetylglucosaminyltransferase subunit H: 140147603; phosphatidylinositol N-acetylglucosaminyltransferase subunit C: 140137977; phosphatidylinositol N-acetylglucosaminyltransferase subunit Q: 140157407; phosphatidylinositol N-acetylglucosaminyltransferase subunit P: 140157373; dolichol phosphate-mannose biosynthesis regulatory protein: 140137626.
2. (GlcNAc)1 (Ino-P)1 <=> (GlcN)1 (Ino-P)1. G00143 + H2O <=> G00144 + Acetate (R05917, EC 3.5.1.89). Catalysed by N-acetylglucosaminylphosphatidylinositol deacetylase: 140162970.
3. (GlcN)1 (Ino-P)1 <=> (GlcN)1 (Ino(acyl)-P)1. Reaction R05918.
4. (GlcN)1 (Ino(acyl)-P)1 <=> (GlcN)1 (Ino(acyl)-P)1 (Man)1. Dolichyl phosphate D-mannose + G00145 <=> Dolichyl phosphate + G00146 (R05919, EC 2.4.1.-). Catalysed by GPI mannosyltransferase 1 subunit M: 140135422; GPI mannosyltransferase 1 subunit X: 140150548.
5. (GlcN)1 (Ino(acyl)-P)1 (Man)1 <=> (GlcN)1 (Ino(acyl)-P)1 (Man)2. G00146 + Dolichyl phosphate D-mannose <=> G13128 + Dolichyl phosphate (R12350, EC 2.4.1.-). Catalysed by GPI mannosyltransferase 2: 140137495.
6. (GlcN)1 (Ino(acyl)-P)1 (Man)2 <=> (GlcN)1 (Ino(acyl)-P)1 (Man)2 (EtN)1 (P)1. G13128 + Phosphatidylethanolamine <=> G00148 + 1,2-Diacyl-sn-glycerol (R12351, EC 2.7.-.-). Catalysed by GPI ethanolamine phosphate transferase 1: 140135569.
7. (GlcN)1 (Ino(acyl)-P)1 (Man)2 (EtN)1 (P)1 <=> (GlcN)1 (Ino(acyl)-P)1 (Man)3 (EtN)1 (P)1. Dolichyl phosphate D-mannose + G00148 <=> Dolichyl phosphate + G00149 (R05922, EC 2.4.1.-). Catalysed by GPI mannosyltransferase 3: 140158802.
8. (GlcN)1 (Ino(acyl)-P)1 (Man)3 (EtN)1 (P)1 <=> (GlcN)1 (Ino(acyl)-P)1 (Man)3 (EtN)2 (P)2. Phosphatidylethanolamine + G00149 <=> 1,2-Diacyl-sn-glycerol + G13044 (R08107, EC 2.7.-.-). Catalysed by GPI ethanolamine phosphate transferase 2/3 subunit F: 140146111.
9. (GlcN)1 (Ino(acyl)-P)1 (Man)3 (EtN)2 (P)2 <=> (GlcN)1 (Ino(acyl)-P)1 (Man)3 (EtN)3 (P)3. Phosphatidylethanolamine + G13044 <=> 1,2-Diacyl-sn-glycerol + G13152 (R12702, EC 2.7.-.-). Catalysed by GPI ethanolamine phosphate transferase 2/3 subunit F: 140146111.

Reaction sequence 70 (genes listed for only part of it):
1. L-Glutamate <=> L-Glutamyl-tRNA(Glu). tRNA(Glu) + L-Glutamate + ATP <=> L-Glutamyl-tRNA(Glu) + Diphosphate + AMP (R05578, EC 6.1.1.17). Catalysed by glutamyl-tRNA synthetase: 140155229; bifunctional glutamyl/prolyl-tRNA synthetase: 140141070.
2. L-Glutamyl-tRNA(Glu) <=> (S)-4-Amino-5-oxopentanoate. Reaction R04109.
3. (S)-4-Amino-5-oxopentanoate <=> 5-Aminolevulinate. 5-Aminolevulinate <=> (S)-4-Amino-5-oxopentanoate (R02272, EC 5.4.3.8). Catalysed by glutamate-1-semialdehyde 2,1-aminomutase: 140163919.
4. 5-Aminolevulinate <=> Porphobilinogen. Reaction R00036 (140165702), as in step 2 of reaction sequence 13.
5. Porphobilinogen <=> Hydroxymethylbilane. Reaction R00084 (140169997), as in step 3 of reaction sequence 13.
6. Hydroxymethylbilane <=> Uroporphyrinogen III. Reaction R03165 (140151424), as in step 4 of reaction sequence 13.
7. Uroporphyrinogen III <=> Coproporphyrinogen III. Reaction R03197 (140146074), as in step 5 of reaction sequence 13.
8. Coproporphyrinogen III <=> Protoporphyrinogen IX. Reaction R03220 (140157006), as in step 6 of reaction sequence 13.
9. Protoporphyrinogen IX <=> Protoporphyrin. Reaction R03222 or R09489 or R12605.
10. Protoporphyrin <=> Heme. Reaction R00310 (140142779), as in step 8 of reaction sequence 13.

Reaction sequence 71 (genes listed for only part of it):
1. D-Ribulose 1,5-bisphosphate <=> 2-Phosphoglycolate + 3-Phospho-D-glycerate. Reaction R03140.
2. 2-Phosphoglycolate <=> Glycolate. 2-Phosphoglycolate + H2O <=> Glycolate + Orthophosphate (R01334, EC 3.1.3.18). Catalysed by phosphoglycolate phosphatase: 140155255.
3. Glycolate + Oxygen <=> Glyoxylate + Hydrogen peroxide (R00475, EC 1.1.3.15). Catalysed by (S)-2-hydroxy-acid oxidase: 140139696, 140150821, 140150832, 140150912, 140152331.
4. Hydrogen peroxide => Oxygen. 2 Hydrogen peroxide <=> Oxygen + 2 H2O (R00009, EC 1.11.1.6). Catalysed by catalase: 140148029.
5. From the product of step 3: Glyoxylate + L-Glutamate <=> 2-Oxoglutarate + Glycine. Glycine + 2-Oxoglutarate <=> Glyoxylate + L-Glutamate (R00372, EC 2.6.1.44). Catalysed by alanine-glyoxylate transaminase / (R)-3-amino-2-methylpropionate-pyruvate transaminase: 140136066; alanine-glyoxylate transaminase / serine-glyoxylate transaminase / serine-pyruvate transaminase: 140157332.
Alternative to step 5: Glyoxylate <=> Glycine. L-Alanine + Glyoxylate <=> Pyruvate + Glycine (R00369, EC 2.6.1.44). Catalysed by alanine-glyoxylate transaminase / (R)-3-amino-2-methylpropionate-pyruvate transaminase: 140136066; alanine-glyoxylate transaminase / serine-glyoxylate transaminase / serine-pyruvate transaminase: 140157332.
6. Glycine <=> L-Serine. Reaction R00945.
7. L-Serine + Glyoxylate <=> Hydroxypyruvate + Glycine (R00588, EC 2.6.1.45). Catalysed by alanine-glyoxylate transaminase / serine-glyoxylate transaminase / serine-pyruvate transaminase: 140157332.
8. Hydroxypyruvate <=> D-Glycerate. D-Glycerate + NAD+ <=> Hydroxypyruvate + NADH + H+ (R01388, EC 1.1.1.81). Catalysed by glyoxylate/hydroxypyruvate reductase: 140158832. Alternatively: D-Glycerate + NADP+ <=> Hydroxypyruvate + NADPH + H+ (R01392, EC 1.1.1.79, 1.1.1.81). Catalysed by glyoxylate/hydroxypyruvate reductase: 140158832.
9. D-Glycerate <=> 3-Phospho-D-glycerate. Reaction R01514.
10. From the product of step 7: Glycine <=> Ammonia. Reaction R01221 (140146503, 140148441, 140148459, 140146865), as in step 4 of reaction sequence 31.

Reaction sequence 72 (genes listed for only part of it):
1. AMP <=> IMP. AMP + H2O <=> IMP + Ammonia (R00181, EC 3.5.4.6). Catalysed by AMP deaminase: 140170088.
2. IMP <=> Inosine. IMP + H2O <=> Inosine + Orthophosphate (R01126, EC 3.1.3.5). Catalysed by 5'-nucleotidase: 140146773; 5'-nucleotidase: 140136281, 140141455, 140142575, 140143465, 140143534, 140162950, 140172787.
3. From the substrate of step 1: AMP <=> Adenosine. AMP + H2O <=> Adenosine + Orthophosphate (R00183, EC 3.1.3.5). Catalysed by 5'-nucleotidase: 140146773; 5'-nucleotidase: 140136281, 140141455, 140142575, 140143465, 140143534, 140162950, 140172787.
4. Adenosine <=> Inosine. Adenosine + H2O <=> Inosine + Ammonia (R01560, EC 3.5.4.4). Catalysed by adenosine deaminase CECR1: 140154675, 140157921.
5. Inosine <=> Hypoxanthine. Reaction R01863.
6. Hypoxanthine <=> Xanthine. Hypoxanthine + NAD+ + H2O <=> Xanthine + NADH + H+ (R01768, EC 1.17.1.4). Catalysed by xanthine dehydrogenase/oxidase: 140149659, 140150098, 140167845, 140168668. Alternatively: Hypoxanthine + Oxygen + H2O <=> Xanthine + Hydrogen peroxide (R01769, EC 1.17.3.2). Catalysed by xanthine dehydrogenase/oxidase: 140149659, 140150098, 140167845, 140168668.
7. Xanthine <=> Urate. Xanthine + NAD+ + H2O <=> Urate + NADH + H+ (R02103, EC 1.17.1.4). Catalysed by xanthine dehydrogenase/oxidase: 140149659, 140150098, 140167845, 140168668. Alternatively: Xanthine + H2O + Oxygen <=> Urate + Hydrogen peroxide (R02107, EC 1.17.3.2). Catalysed by xanthine dehydrogenase/oxidase: 140149659, 140150098, 140167845, 140168668.

Reaction sequence 73:
1. L-Glutamine <=> Carbamoyl phosphate. 2 ATP + L-Glutamine + HCO3- + H2O <=> 2 ADP + Orthophosphate + L-Glutamate + Carbamoyl phosphate (R00575, EC 6.3.5.5). Catalysed by carbamoyl-phosphate synthase / aspartate carbamoyltransferase / dihydroorotase: 140148106.
2. Carbamoyl phosphate <=> N-Carbamoyl-L-aspartate. Carbamoyl phosphate + L-Aspartate <=> Orthophosphate + N-Carbamoyl-L-aspartate (R01397, EC 2.1.3.2). Catalysed by carbamoyl-phosphate synthase / aspartate carbamoyltransferase / dihydroorotase: 140148106.
3. N-Carbamoyl-L-aspartate <=> (S)-Dihydroorotate. (S)-Dihydroorotate + H2O <=> N-Carbamoyl-L-aspartate (R01993, EC 3.5.2.3). Catalysed by carbamoyl-phosphate synthase / aspartate carbamoyltransferase / dihydroorotase: 140148106.
4. (S)-Dihydroorotate <=> Orotate. (S)-Dihydroorotate + Quinone <=> Orotate + Hydroquinone (R01868, EC 1.3.5.2). Catalysed by dihydroorotate dehydrogenase: 140146588.
5. Orotate + 5-Phospho-alpha-D-ribose 1-diphosphate <=> Orotidine 5'-phosphate. Orotidine 5'-phosphate + Diphosphate <=> Orotate + 5-Phospho-alpha-D-ribose 1-diphosphate (R01870, EC 2.4.2.10). Catalysed by uridine monophosphate synthetase: 140155716.
6. Orotidine 5'-phosphate <=> UMP. Orotidine 5'-phosphate <=> UMP + CO2 (R00965, EC 4.1.1.23). Catalysed by uridine monophosphate synthetase: 140155716.

Reaction sequence 74 (genes listed for only part of it):
1. Propanoyl-CoA <=> Propenoyl-CoA. Electron-transferring flavoprotein + Propanoyl-CoA <=> Reduced electron-transferring flavoprotein + Propenoyl-CoA (R04432, EC 1.3.8.1). Catalysed by butyryl-CoA dehydrogenase: 140164889. Alternatively: Propanoyl-CoA + Oxygen <=> Propenoyl-CoA + Hydrogen peroxide (R12356, EC 1.3.3.6). Catalysed by acyl-CoA oxidase: 140163189, 140163736, 140164793.
2. Propenoyl-CoA <=> 3-Hydroxypropionyl-CoA. 3-Hydroxypropionyl-CoA <=> Propenoyl-CoA + H2O (R03045, EC 4.2.1.17). Catalysed by enoyl-CoA hydratase: 140137909; enoyl-CoA hydratase / 3-hydroxyacyl-CoA dehydrogenase / 3,2-trans-enoyl-CoA isomerase: 140159304; enoyl-CoA hydratase / long-chain 3-hydroxyacyl-CoA dehydrogenase: 140166382.
3. 3-Hydroxypropionyl-CoA <=> 3-Hydroxypropanoate. 3-Hydroxypropanoate + CoA <=> 3-Hydroxypropionyl-CoA + H2O (R03158, EC 3.1.2.4). Catalysed by 3-hydroxyisobutyryl-CoA hydrolase: 140150225.
4. 3-Hydroxypropanoate <=> 3-Oxopropanoate. Reaction R01608.
5. 3-Oxopropanoate <=> Acetyl-CoA. 3-Oxopropanoate + CoA + NAD+ <=> Acetyl-CoA + CO2 + NADH + H+ (R00705, EC 1.2.1.18, 1.2.1.27). Catalysed by malonate-semialdehyde dehydrogenase (acetylating) / methylmalonate-semialdehyde dehydrogenase: 140152801. Alternatively: 3-Oxopropanoate + CoA + NADP+ <=> Acetyl-CoA + CO2 + NADPH + H+ (R00706, EC 1.2.1.18). Catalysed by malonate-semialdehyde dehydrogenase (acetylating) / methylmalonate-semialdehyde dehydrogenase: 140152801.

Reaction sequence 75 (genes listed for only part of it):
1. (GlcNAc)3 (Man)5 (Asn)1 <=> (GlcNAc)3 (Man)3 (Asn)1. G00013 + 2 H2O <=> G00014 + 2 alpha-D-Mannose (R05984, EC 3.2.1.114). Catalysed by alpha-mannosidase II: 140142635.
2. (GlcNAc)3 (Man)3 (Asn)1 <=> (GlcNAc)4 (Man)3 (Asn)1. UDP-N-acetyl-D-glucosamine + G00014 <=> UDP + G00015 (R05985, EC 2.4.1.143). Catalysed by alpha-1,6-mannosyl-glycoprotein beta-1,2-N-acetylglucosaminyltransferase: 140148599.
3. (GlcNAc)4 (Man)3 (Asn)1 <=> (GlcNAc)5 (Man)3 (Asn)1. Reaction R05986.
4. From the product of step 2: (GlcNAc)4 (Man)3 (Asn)1 <=> (GlcNAc)5 (Man)3 (Asn)1. UDP-N-acetyl-D-glucosamine + G00015 <=> UDP + G00020 (R05987, EC 2.4.1.145). Catalysed by alpha-1,3-mannosylglycoprotein beta-1,4-N-acetylglucosaminyltransferase A/B: 140160884.
5. (GlcNAc)5 (Man)3 (Asn)1 <=> (GlcNAc)6 (Man)3 (Asn)1. UDP-N-acetyl-D-glucosamine + G00020 <=> UDP + G00021 (R05991, EC 2.4.1.155). Catalysed by alpha-1,3(6)-mannosylglycoprotein beta-1,6-N-acetyl-glucosaminyltransferase: 140153289.
6. (GlcNAc)6 (Man)3 (Asn)1 <=> (GlcNAc)7 (Man)3 (Asn)1. UDP-N-acetyl-D-glucosamine + G00021 <=> UDP + G00022 (R05992, EC 2.4.1.201). Catalysed by alpha-1,3-mannosylglycoprotein beta-1,4-N-acetylglucosaminyltransferase C: 140158920.
7. From the product of step 2: (GlcNAc)4 (Man)3 (Asn)1 <=> Core fucose. GDP-L-fucose + G00015 <=> GDP + Core fucose (R05988, EC 2.4.1.68). Catalysed by glycoprotein 6-alpha-L-fucosyltransferase: 140153462.
8. Core fucose <=> (Gal)2 (GlcNAc)4 (LFuc)1 (Man)3 (Asn)1. Reaction R05989.
9. (Gal)2 (GlcNAc)4 (LFuc)1 (Man)3 (Asn)1 <=> DS 3. Reaction R05990.

Reaction sequence 76 (genes listed for only part of it):
1. (25S)-3alpha,7alpha,12alpha-Trihydroxy-5beta-cholestan-26-oyl-CoA <=> (24E)-3alpha,7alpha,12alpha-Trihydroxy-5beta-cholest-24-enoyl-CoA. Reaction R08735.
2. (24E)-3alpha,7alpha,12alpha-Trihydroxy-5beta-cholest-24-enoyl-CoA <=> (24R,25R)-3alpha,7alpha,12alpha,24-Tetrahydroxy-5beta-cholestanoyl-CoA. (24R,25R)-3alpha,7alpha,12alpha,24-Tetrahydroxy-5beta-cholestanoyl-CoA <=> (24E)-3alpha,7alpha,12alpha-Trihydroxy-5beta-cholest-24-enoyl-CoA + H2O (R04813, EC 4.2.1.107). Catalysed by (3R)-3-hydroxyacyl-CoA dehydrogenase / 3a,7a,12a-trihydroxy-5b-cholest-24-enoyl-CoA hydratase / enoyl-CoA hydratase 2: 140171549.
3. (24R,25R)-3alpha,7alpha,12alpha,24-Tetrahydroxy-5beta-cholestanoyl-CoA <=> 3alpha,7alpha,12alpha-Trihydroxy-5beta-24-oxocholestanoyl-CoA. (24R,25R)-3alpha,7alpha,12alpha,24-Tetrahydroxy-5beta-cholestanoyl-CoA + NAD+ <=> 3alpha,7alpha,12alpha-Trihydroxy-5beta-24-oxocholestanoyl-CoA + NADH + H+ (R04812, EC 1.1.1.-). Catalysed by (3R)-3-hydroxyacyl-CoA dehydrogenase / 3a,7a,12a-trihydroxy-5b-cholest-24-enoyl-CoA hydratase / enoyl-CoA hydratase 2: 140171549.
4. 3alpha,7alpha,12alpha-Trihydroxy-5beta-24-oxocholestanoyl-CoA <=> Choloyl-CoA. Propanoyl-CoA + Choloyl-CoA <=> CoA + 3alpha,7alpha,12alpha-Trihydroxy-5beta-24-oxocholestanoyl-CoA (R03719, EC 2.3.1.176). Catalysed by sterol carrier protein 2: 140143214.
5. New starting compound: (25S)-3alpha,7alpha-Dihydroxy-5beta-cholestanoyl-CoA <=> (24E)-3alpha,7alpha-Dihydroxy-5beta-cholest-24-enoyl-CoA. Reaction R08740.
6. (24E)-3alpha,7alpha-Dihydroxy-5beta-cholest-24-enoyl-CoA <=> (24R,25R)-3alpha,7alpha,24-Trihydroxy-5beta-cholestanoyl-CoA. (24E)-3alpha,7alpha-Dihydroxy-5beta-cholest-24-enoyl-CoA + H2O <=> (24R,25R)-3alpha,7alpha,24-Trihydroxy-5beta-cholestanoyl-CoA (R04809, EC 4.2.1.107). Catalysed by (3R)-3-hydroxyacyl-CoA dehydrogenase / 3a,7a,12a-trihydroxy-5b-cholest-24-enoyl-CoA hydratase / enoyl-CoA hydratase 2: 140171549.
7. (24R,25R)-3alpha,7alpha,24-Trihydroxy-5beta-cholestanoyl-CoA <=> 3alpha,7alpha-Dihydroxy-5beta-24-oxocholestanoyl-CoA. (24R,25R)-3alpha,7alpha,24-Trihydroxy-5beta-cholestanoyl-CoA + NAD+ <=> 3alpha,7alpha-Dihydroxy-5beta-24-oxocholestanoyl-CoA + NADH + H+ (R04810, EC 1.1.1.-). Catalysed by (3R)-3-hydroxyacyl-CoA dehydrogenase / 3a,7a,12a-trihydroxy-5b-cholest-24-enoyl-CoA hydratase / enoyl-CoA hydratase 2: 140171549.
8. 3alpha,7alpha-Dihydroxy-5beta-24-oxocholestanoyl-CoA <=> Chenodeoxycholoyl-CoA. Propanoyl-CoA + Chenodeoxycholoyl-CoA <=> CoA + 3alpha,7alpha-Dihydroxy-5beta-24-oxocholestanoyl-CoA (R04811, EC 2.3.1.176). Catalysed by sterol carrier protein 2: 140143214.

Reaction sequence 77 (genes listed for only part of it):
1. L-Aspartate <=> Iminoaspartate. L-Aspartate + NAD+ <=> Iminoaspartate + NADH + H+ (R07410, EC 1.4.1.21). Catalysed by aspartate dehydrogenase: 140148402. Alternatively: L-Aspartate + NADP+ <=> Iminoaspartate + NADPH + H+ (R07407, EC 1.4.1.21). Catalysed by aspartate dehydrogenase: 140148402.
2. Iminoaspartate <=> Quinolinate. Reaction R04292.
3. Quinolinate <=> Nicotinate D-ribonucleotide. Reaction R03348 (140146430), as in step 7 of reaction sequence 14.
4. Nicotinate D-ribonucleotide <=> Deamino-NAD+. Reaction R03005 (140148578), as in step 8 of reaction sequence 14.
5. Deamino-NAD+ <=> NAD+. Reaction R00257 (140166414), as in step 9 of reaction sequence 14.

Reaction sequence 78 (genes listed for only part of it):
1. Xanthine <=> Urate. Reaction R02103 (140149659, 140150098, 140167845, 140168668), as in step 7 of reaction sequence 72. Alternatively: Reaction R02107 (140149659, 140150098, 140167845, 140168668), as in step 7 of reaction sequence 72.
2. Urate <=> 5-Hydroxyisourate. Urate + Oxygen + H2O <=> 5-Hydroxyisourate + Hydrogen peroxide (R02106, EC 1.7.3.3). Catalysed by urate oxidase: 140166567.
3. 5-Hydroxyisourate <=> 5-Hydroxy-2-oxo-4-ureido-2,5-dihydro-1H-imidazole-5-carboxylate. 5-Hydroxyisourate + H2O <=> 5-Hydroxy-2-oxo-4-ureido-2,5-dihydro-1H-imidazole-5-carboxylate (R06601, EC 3.5.2.17). Catalysed by 5-hydroxyisourate hydrolase: 140160719.
4. 5-Hydroxy-2-oxo-4-ureido-2,5-dihydro-1H-imidazole-5-carboxylate <=> (S)-Allantoin. Reaction R06604.
5. (S)-Allantoin <=> Allantoate. Reaction R02425.
6. Allantoate <=> Urea. Allantoate + H2O <=> (S)-Ureidoglycolate + Urea (R02422, EC 3.5.3.4). Catalysed by allantoicase: 140148770.

Reaction sequence 79 (genes listed for only part of it):
1. Ammonia <=> Carbamoyl phosphate. 2 ATP + Ammonia + CO2 + H2O <=> 2 ADP + Orthophosphate + Carbamoyl phosphate (R00149, EC 6.3.4.16). Catalysed by carbamoyl-phosphate synthase (ammonia): 140153299.
2. Carbamoyl phosphate + L-Ornithine <=> L-Citrulline. Reaction R01398.
3. L-Citrulline + L-Aspartate <=> N-(L-Arginino)succinate. ATP + L-Citrulline + L-Aspartate <=> AMP + Diphosphate + N-(L-Arginino)succinate (R01954, EC 6.3.4.5). Catalysed by argininosuccinate synthase: 140136915.
4. N-(L-Arginino)succinate <=> L-Arginine + Fumarate. N-(L-Arginino)succinate <=> Fumarate + L-Arginine (R01086, EC 4.3.2.1). Catalysed by argininosuccinate lyase: 140164540.
5. L-Arginine <=> L-Ornithine + Urea. Reaction R00551 (140153130), as in step 1 of reaction sequence 54.

Reaction sequence 80 (genes listed for only part of it):
1. L-Tyrosine <=> 3-(4-Hydroxyphenyl)pyruvate. L-Tyrosine + 2-Oxoglutarate <=> 3-(4-Hydroxyphenyl)pyruvate + L-Glutamate (R00734, EC 2.6.1.1, 2.6.1.5). Catalysed by tyrosine aminotransferase: 140135686; aspartate aminotransferase, cytoplasmic: 140162523; aspartate aminotransferase, mitochondrial: 140135802. Alternatively: L-Tyrosine + H2O + Oxygen <=> 3-(4-Hydroxyphenyl)pyruvate + Ammonia + Hydrogen peroxide (R00729, EC 1.4.3.2). Catalysed by L-amino-acid oxidase: 140156317.
2. 3-(4-Hydroxyphenyl)pyruvate <=> Homogentisate. Reaction R02521.
3. Homogentisate <=> 4-Maleylacetoacetate. Homogentisate + Oxygen <=> 4-Maleylacetoacetate (R02519, EC 1.13.11.5). Catalysed by homogentisate 1,2-dioxygenase: 140157785.
4. 4-Maleylacetoacetate <=> 4-Fumarylacetoacetate (R03181, EC 5.2.1.2). Catalysed by maleylacetoacetate isomerase: 140159583.
5. 4-Fumarylacetoacetate <=> Acetoacetate + Fumarate. Reaction R01364.

Reaction sequence 81 (genes listed for only part of it):
1. Keratan sulfate <=> (Gal)2 (GlcNAc)2 (S)3. Reaction R07805.
2. (Gal)2 (GlcNAc)2 (S)3 <=> (Gal)2 (GlcNAc)2 (S)2. G01945 + H2O <=> G01977 + Sulfate (R07806, EC 3.1.6.4). Catalysed by N-acetylgalactosamine-6-sulfatase: 140135846.
3. (Gal)2 (GlcNAc)2 (S)2 <=> (Gal)1 (GlcNAc)2 (S)2. Reaction R07807.
4. (Gal)1 (GlcNAc)2 (S)2 <=> (Gal)1 (GlcNAc)2 (S)1. G13073 + H2O <=> G13074 + Sulfate (R07808, EC 3.1.6.14). Catalysed by N-acetylglucosamine-6-sulfatase: 140148438.
5. (Gal)1 (GlcNAc)2 (S)1 <=> (Gal)1 (GlcNAc)1 (S)1. G13074 + H2O <=> G01391 + N-Acetyl-D-glucosamine (R07809, EC 3.2.1.52). Catalysed by hexosaminidase: 140152954.
Alternative to steps 4-5: (Gal)1 (GlcNAc)2 (S)2 <=> (Gal)1 (GlcNAc)1 (S)1. G13073 + H2O <=> G01391 + N-Acetyl-D-glucosamine 6-sulfate (R07810, EC 3.2.1.52). Catalysed by hexosaminidase: 140152954.

Reaction sequence 82:
1. Octanoyl-[acp] <=> [Lipoyl-carrier protein E2]-N6-octanoyl-L-lysine. Octanoyl-[acp] + Lipoyl-carrier protein E2 <=> [Lipoyl-carrier protein E2]-N6-octanoyl-L-lysine + Acyl-carrier protein (R12427, EC 2.3.1.181). Catalysed by lipoyltransferase 1: 140155659.
2. [Lipoyl-carrier protein E2]-N6-octanoyl-L-lysine <=> Enzyme N6-(dihydrolipoyl)lysine. [Lipoyl-carrier protein E2]-N6-octanoyl-L-lysine + [Fe-S] cluster scaffold protein carrying a [4Fe-4S]2+ cluster + 2 S-Adenosyl-L-methionine + 2 Reduced [2Fe-2S] ferredoxin + 8 H+ <=> Enzyme N6-(dihydrolipoyl)lysine + [Fe-S] cluster scaffold protein + 2 Hydrogen sulfide + 4 Fe2+ + 2 L-Methionine + 2 5'-Deoxyadenosine + 2 Oxidized [2Fe-2S] ferredoxin (R12423, EC 2.8.1.8). Catalysed by lipoyl synthase: 140160637.
3. From the substrate of step 1: Octanoyl-[acp] <=> [Glycine cleavage system H]-N6-octanoyl-L-lysine. Reaction R12428 (140154235), as in step 1 of reaction sequence 50.
4. [Glycine cleavage system H]-N6-octanoyl-L-lysine <=> Dihydrolipoylprotein. Reaction R12424 (140160637), as in step 2 of reaction sequence 50.

Reaction sequence 83 (genes listed for only part of it):
1. GMP <=> Guanosine. GMP + H2O <=> Guanosine + Orthophosphate (R01227, EC 3.1.3.5). Catalysed by 5'-nucleotidase: 140146773; 5'-nucleotidase: 140136281, 140141455, 140142575, 140143465, 140143534, 140162950, 140172787.
2. Guanosine <=> Guanine. Reaction R02147.
3. Guanine <=> Xanthine. Guanine + H2O <=> Xanthine + Ammonia (R01676, EC 3.5.4.3). Catalysed by guanine deaminase: 140139393.
4. Xanthine <=> Urate. Reaction R02103 (140149659, 140150098, 140167845, 140168668), as in step 7 of reaction sequence 72. Alternatively: Reaction R02107 (140149659, 140150098, 140167845, 140168668), as in step 7 of reaction sequence 72.

Reaction sequence 84 (genes listed for only part of it):
1. Tetrahydrofolate <=> 5,10-Methylenetetrahydrofolate. Reaction R00945.
2. 5,10-Methylenetetrahydrofolate <=> 5,10-Methenyltetrahydrofolate. 5,10-Methylenetetrahydrofolate + NADP+ <=> 5,10-Methenyltetrahydrofolate + NADPH (R01220, EC 1.5.1.5). Catalysed by methylenetetrahydrofolate dehydrogenase (NADP+) / methenyltetrahydrofolate cyclohydrolase / formyltetrahydrofolate synthetase: 140153732.
3. 5,10-Methenyltetrahydrofolate <=> 10-Formyltetrahydrofolate. 5,10-Methenyltetrahydrofolate + H2O <=> 10-Formyltetrahydrofolate + H+ (R01655, EC 3.5.4.9). Catalysed by methylenetetrahydrofolate dehydrogenase (NADP+) / methenyltetrahydrofolate cyclohydrolase / formyltetrahydrofolate synthetase: 140153732.
4. 10-Formyltetrahydrofolate <=> Tetrahydrofolate. Tetrahydrofolate + Formate + ATP <=> ADP + Orthophosphate + 10-Formyltetrahydrofolate (R00943, EC 6.3.4.3). Catalysed by methylenetetrahydrofolate dehydrogenase (NADP+) / methenyltetrahydrofolate cyclohydrolase / formyltetrahydrofolate synthetase: 140153732.

Reaction sequence 85 (genes listed for only part of it):
1. sn-Glycerol 3-phosphate <=> 1-Acyl-sn-glycerol 3-phosphate. sn-Glycerol 3-phosphate + Acyl-CoA <=> 1-Acyl-sn-glycerol 3-phosphate + CoA (R00851, EC 2.3.1.15). Catalysed by glycerol-3-phosphate O-acyltransferase 1/2: 140148869.
2. 1-Acyl-sn-glycerol 3-phosphate <=> Phosphatidate. Phosphatidate + CoA <=> 1-Acyl-sn-glycerol 3-phosphate + Acyl-CoA (R02241, EC 2.3.1.51). Catalysed by lysocardiolipin and lysophospholipid acyltransferase: 140152568; lysophospholipid acyltransferase 1/2: 140143344; lysophosphatidic acid acyltransferase / lysophosphatidylinositol acyltransferase: 140157133; lysophosphatidiate acyltransferase: 140166380.
3. Phosphatidate <=> 1,2-Diacyl-sn-glycerol. Phosphatidate + H2O <=> 1,2-Diacyl-sn-glycerol + Orthophosphate (R02239, EC 3.1.3.4). Catalysed by phospholipid phosphatase: 140146292; phosphatidate phosphatase LPIN: 140162988.
4. 1,2-Diacyl-sn-glycerol <=> Triacylglycerol. Reaction R02251.

Name of this pathway: Metabolic pathways - Amphiura filiformis
KEGG pathway afil01100
